Pathway: Purine metabolism - Aeromonas salmonicida O23A
KEGG pathway aeo00230
Organism: Aeromonas salmonicida O23A (Prokaryotes > Bacteria > other Gammaproteobacteria > Aeromonas)
The steps and any description are KEGG's general ones. This genome's genes are matched to them by orthology.
Class: Metabolism > Nucleotide metabolism

## De novo purine biosynthesis, PRPP + glutamine => IMP (module M00048, complete in this genome)
(1) 5-Phospho-alpha-D-ribose 1-diphosphate + L-Glutamine => 5-Phosphoribosylamine. 5-Phosphoribosylamine + Diphosphate + L-Glutamate <=> L-Glutamine + 5-Phospho-alpha-D-ribose 1-diphosphate + H2O (R01072, EC 2.4.2.14). Catalysed by amidophosphoribosyltransferase: O23A_p1704.
(2) 5-Phosphoribosylamine => 5'-Phosphoribosylglycinamide. ATP + 5-Phosphoribosylamine + Glycine <=> ADP + Orthophosphate + 5'-Phosphoribosylglycinamide (R04144, EC 6.3.4.13). Catalysed by phosphoribosylamine---glycine ligase: O23A_p4495.
(3) 5'-Phosphoribosylglycinamide => 5'-Phosphoribosyl-N-formylglycinamide. 10-Formyltetrahydrofolate + 5'-Phosphoribosylglycinamide <=> Tetrahydrofolate + 5'-Phosphoribosyl-N-formylglycinamide (R04325, EC 2.1.2.2). Catalysed by phosphoribosylglycinamide formyltransferase 1: O23A_p0723. Alternatively: Formate + ATP + 5'-Phosphoribosylglycinamide <=> ADP + Orthophosphate + 5'-Phosphoribosyl-N-formylglycinamide (R06974, EC 6.3.1.21). Catalysed by phosphoribosylglycinamide formyltransferase 2: O23A_p1275.
(4) 5'-Phosphoribosyl-N-formylglycinamide => 2-(Formamido)-N1-(5'-phosphoribosyl)acetamidine. ATP + 5'-Phosphoribosyl-N-formylglycinamide + L-Glutamine + H2O <=> ADP + Orthophosphate + 2-(Formamido)-N1-(5'-phosphoribosyl)acetamidine + L-Glutamate (R04463, EC 6.3.5.3). Catalysed by phosphoribosylformylglycinamidine synthase: O23A_p1791.
(5) 2-(Formamido)-N1-(5'-phosphoribosyl)acetamidine => Aminoimidazole ribotide. ATP + 2-(Formamido)-N1-(5'-phosphoribosyl)acetamidine <=> ADP + Orthophosphate + Aminoimidazole ribotide (R04208, EC 6.3.3.1). Catalysed by phosphoribosylformylglycinamidine cyclo-ligase: O23A_p0724.
(6) Aminoimidazole ribotide => 5-Carboxyamino-1-(5-phospho-D-ribosyl)imidazole. ATP + Aminoimidazole ribotide + HCO3- <=> ADP + Orthophosphate + 5-Carboxyamino-1-(5-phospho-D-ribosyl)imidazole (R07404, EC 6.3.4.18). Catalysed by 5-(carboxyamino)imidazole ribonucleotide synthase: O23A_p3561.
(7) 5-Carboxyamino-1-(5-phospho-D-ribosyl)imidazole <=> 1-(5-Phospho-D-ribosyl)-5-amino-4-imidazolecarboxylate (R07405, EC 5.4.99.18). Catalysed by 5-(carboxyamino)imidazole ribonucleotide mutase: O23A_p3446, O23A_p3560.
(8) 1-(5-Phospho-D-ribosyl)-5-amino-4-imidazolecarboxylate <=> 1-(5'-Phosphoribosyl)-5-amino-4-(N-succinocarboxamide)-imidazole. ATP + 1-(5-Phospho-D-ribosyl)-5-amino-4-imidazolecarboxylate + L-Aspartate <=> ADP + Orthophosphate + 1-(5'-Phosphoribosyl)-5-amino-4-(N-succinocarboxamide)-imidazole (R04591, EC 6.3.2.6). Catalysed by phosphoribosylaminoimidazole-succinocarboxamide synthase: O23A_p2767.
(9) 1-(5'-Phosphoribosyl)-5-amino-4-(N-succinocarboxamide)-imidazole <=> 1-(5'-Phosphoribosyl)-5-amino-4-imidazolecarboxamide. 1-(5'-Phosphoribosyl)-5-amino-4-(N-succinocarboxamide)-imidazole <=> Fumarate + 1-(5'-Phosphoribosyl)-5-amino-4-imidazolecarboxamide (R04559, EC 4.3.2.2). Catalysed by adenylosuccinate lyase: O23A_p0607.
(10) 1-(5'-Phosphoribosyl)-5-amino-4-imidazolecarboxamide => 1-(5'-Phosphoribosyl)-5-formamido-4-imidazolecarboxamide. 10-Formyltetrahydrofolate + 1-(5'-Phosphoribosyl)-5-amino-4-imidazolecarboxamide <=> Tetrahydrofolate + 1-(5'-Phosphoribosyl)-5-formamido-4-imidazolecarboxamide (R04560, EC 2.1.2.3). Catalysed by phosphoribosylaminoimidazolecarboxamide formyltransferase / IMP cyclohydrolase: O23A_p4496.
(11) 1-(5'-Phosphoribosyl)-5-formamido-4-imidazolecarboxamide <=> IMP. IMP + H2O <=> 1-(5'-Phosphoribosyl)-5-formamido-4-imidazolecarboxamide (R01127, EC 3.5.4.10). Catalysed by phosphoribosylaminoimidazolecarboxamide formyltransferase / IMP cyclohydrolase: O23A_p4496.

## Guanine ribonucleotide biosynthesis, IMP => GDP,GTP (module M00050, complete in this genome)
(1) IMP => Xanthosine 5'-phosphate. IMP + NAD+ + H2O <=> Xanthosine 5'-phosphate + NADH + H+ (R01130, EC 1.1.1.205). Catalysed by IMP dehydrogenase: O23A_p1159.
(2) Xanthosine 5'-phosphate => GMP. ATP + Xanthosine 5'-phosphate + Ammonia <=> AMP + Diphosphate + GMP (R01230, EC 6.3.5.2). Catalysed by GMP synthase (glutamine-hydrolysing): O23A_p1160. Alternatively: ATP + Xanthosine 5'-phosphate + L-Glutamine + H2O <=> AMP + Diphosphate + GMP + L-Glutamate (R01231, EC 6.3.5.2). Catalysed by GMP synthase (glutamine-hydrolysing): O23A_p1160.
(3) GMP <=> GDP. ATP + GMP <=> ADP + GDP (R00332, EC 2.7.4.8). Catalysed by guanylate kinase: O23A_p3598.
(4) GDP <=> GTP. ATP + GDP <=> ADP + GTP (R00330, EC 2.7.4.6). Catalysed by nucleoside-diphosphate kinase: O23A_p1802.

## Adenine ribonucleotide biosynthesis, IMP => ADP,ATP (module M00049, complete in this genome)
(1) IMP => N6-(1,2-Dicarboxyethyl)-AMP. GTP + IMP + L-Aspartate <=> GDP + Orthophosphate + N6-(1,2-Dicarboxyethyl)-AMP (R01135, EC 6.3.4.4). Catalysed by adenylosuccinate synthase: O23A_p2402.
(2) N6-(1,2-Dicarboxyethyl)-AMP => AMP. N6-(1,2-Dicarboxyethyl)-AMP <=> Fumarate + AMP (R01083, EC 4.3.2.2). Catalysed by adenylosuccinate lyase: O23A_p0607.
(3) AMP <=> ADP. ATP + AMP <=> 2 ADP (R00127, EC 2.7.4.3). Catalysed by adenylate kinase: O23A_p1116.
(4) ADP <=> ATP. ATP + NDP <=> ADP + Nucleoside triphosphate (R00331, EC 2.7.4.6). Catalysed by nucleoside-diphosphate kinase: O23A_p1802.

## Deoxyribonucleotide biosynthesis, ADP/GDP/CDP/UDP => dATP/dGTP/dCTP/dUTP (module M00053, complete in this genome)
(1) ADP => dADP. dADP + Thioredoxin disulfide + H2O <=> Thioredoxin + ADP (R02017, EC 1.17.4.1). Catalysed by ribonucleoside-diphosphate reductase alpha chain: O23A_p1339, O23A_p2795; ribonucleoside-diphosphate reductase beta chain: O23A_p1338.
(2) dADP <=> dATP. ATP + dADP <=> ADP + dATP (R01137, EC 2.7.4.6). Catalysed by nucleoside-diphosphate kinase: O23A_p1802.
(3) New starting compound: GDP => dGDP. dGDP + Thioredoxin disulfide + H2O <=> GDP + Thioredoxin (R02019, EC 1.17.4.1). Catalysed by ribonucleoside-diphosphate reductase alpha chain: O23A_p1339, O23A_p2795; ribonucleoside-diphosphate reductase beta chain: O23A_p1338.
(4) dGDP <=> dGTP. ATP + dGDP <=> ADP + dGTP (R01857, EC 2.7.4.6). Catalysed by nucleoside-diphosphate kinase: O23A_p1802.
(5) New starting compound: CDP => dCDP. dCDP + Thioredoxin disulfide + H2O <=> Thioredoxin + CDP (R02024, EC 1.17.4.1). Catalysed by ribonucleoside-diphosphate reductase alpha chain: O23A_p1339, O23A_p2795; ribonucleoside-diphosphate reductase beta chain: O23A_p1338.
(6) dCDP => dCTP. ATP + dCDP <=> ADP + dCTP (R02326, EC 2.7.4.6). Catalysed by nucleoside-diphosphate kinase: O23A_p1802.
(7) New starting compound: UDP => dUDP. dUDP + Thioredoxin disulfide + H2O <=> Thioredoxin + UDP (R02018, EC 1.17.4.1). Catalysed by ribonucleoside-diphosphate reductase alpha chain: O23A_p1339, O23A_p2795; ribonucleoside-diphosphate reductase beta chain: O23A_p1338.
(8) dUDP => dUTP. ATP + dUDP <=> ADP + dUTP (R02331, EC 2.7.4.6). Catalysed by nucleoside-diphosphate kinase: O23A_p1802.

## Adenine ribonucleotide degradation, AMP => Urate (module M00958, partly present)
(1) AMP => IMP. Reaction R00181. No gene is listed for this step.
(2) IMP => Inosine. IMP + H2O <=> Inosine + Orthophosphate (R01126, EC 3.1.3.5, 3.1.3.-). Catalysed by 5'-nucleotidase: O23A_p0327, O23A_p1655; 5'-nucleotidase: O23A_p0941; 5'/3'-nucleotidase: O23A_p4481; 5'-nucleotidase / UDP-sugar diphosphatase: O23A_p2656; GMP/IMP 5'-nucleotidase: O23A_p4251.
(3) From the substrate of step 1: AMP => Adenosine. AMP + H2O <=> Adenosine + Orthophosphate (R00183, EC 3.1.3.5). Catalysed by 5'-nucleotidase: O23A_p0327, O23A_p1655; 5'-nucleotidase: O23A_p0941; 5'/3'-nucleotidase: O23A_p4481; 5'-nucleotidase / UDP-sugar diphosphatase: O23A_p2656.
(4) Adenosine => Inosine. Adenosine + H2O <=> Inosine + Ammonia (R01560, EC 3.5.4.4). Catalysed by adenosine deaminase: O23A_p3434; purine-nucleoside/S-methyl-5'-thioadenosine phosphorylase / adenosine deaminase: O23A_p3951.
(5) Inosine <=> Hypoxanthine. Inosine + Orthophosphate <=> Hypoxanthine + alpha-D-Ribose 1-phosphate (R01863, EC 2.4.2.1). Catalysed by purine-nucleoside phosphorylase: O23A_p2297, O23A_p4299; purine-nucleoside/S-methyl-5'-thioadenosine phosphorylase / adenosine deaminase: O23A_p3951; purine/pyrimidine-nucleoside phosphorylase: O23A_p1296.
(6) Hypoxanthine => Xanthine. Reaction R01768 or R01769. No gene is listed for this step.
(7) Xanthine => Urate. Reaction R02103 or R02107. No gene is listed for this step.

## Guanine ribonucleotide degradation, GMP => Urate (module M00959, partly present)
(1) GMP => Guanosine. GMP + H2O <=> Guanosine + Orthophosphate (R01227, EC 3.1.3.5, 3.1.3.-). Catalysed by 5'-nucleotidase: O23A_p0327, O23A_p1655; 5'-nucleotidase: O23A_p0941; 5'/3'-nucleotidase: O23A_p4481; 5'-nucleotidase / UDP-sugar diphosphatase: O23A_p2656; GMP/IMP 5'-nucleotidase: O23A_p4251.
(2) Guanosine <=> Guanine. Guanosine + Orthophosphate <=> Guanine + alpha-D-Ribose 1-phosphate (R02147, EC 2.4.2.1). Catalysed by purine-nucleoside phosphorylase: O23A_p2297, O23A_p4299; purine-nucleoside/S-methyl-5'-thioadenosine phosphorylase / adenosine deaminase: O23A_p3951; purine/pyrimidine-nucleoside phosphorylase: O23A_p1296.
(3) Guanine => Xanthine. Guanine + H2O <=> Xanthine + Ammonia (R01676, EC 3.5.4.3). Catalysed by guanine deaminase: O23A_p1939.
(4) Xanthine => Urate. Reaction R02103 or R02107. No gene is listed for this step.

## Further reactions
D-Ribose 5-phosphate => 5-Phospho-alpha-D-ribose 1-diphosphate. ATP + D-Ribose 5-phosphate <=> AMP + 5-Phospho-alpha-D-ribose 1-diphosphate (R01049, EC 2.7.6.1). Catalysed by ribose-phosphate pyrophosphokinase: O23A_p0328.
1-(5'-Phosphoribosyl)-5-amino-4-imidazolecarboxamide <=> 5-Amino-4-imidazolecarboxyamide. 1-(5'-Phosphoribosyl)-5-amino-4-imidazolecarboxamide + Diphosphate <=> 5-Amino-4-imidazolecarboxyamide + 5-Phospho-alpha-D-ribose 1-diphosphate (R04378, EC 2.4.2.7). Catalysed by adenine phosphoribosyltransferase: O23A_p1469.
AMP => Adenine. AMP + H2O <=> Adenine + D-Ribose 5-phosphate (R00182, EC 3.2.2.4). Catalysed by pyrimidine/purine-5'-nucleotide nucleosidase: O23A_p2467.
Adenine => Hypoxanthine. Adenine + H2O <=> Hypoxanthine + Ammonia (R01244, EC 3.5.4.2). Catalysed by adenine deaminase: O23A_p0942.
Hypoxanthine => IMP. IMP + Diphosphate <=> Hypoxanthine + 5-Phospho-alpha-D-ribose 1-diphosphate (R01132, EC 2.4.2.8). Catalysed by hypoxanthine phosphoribosyltransferase: O23A_p2826.
Adenine <=> Deoxyadenosine. Deoxyadenosine + Orthophosphate <=> Adenine + 2-Deoxy-D-ribose 1-phosphate (R02557, EC 2.4.2.1). Catalysed by purine-nucleoside phosphorylase: O23A_p2297, O23A_p4299.
dAMP <=> dADP. ATP + dAMP <=> ADP + dADP (R01547, EC 2.7.4.3). Catalysed by adenylate kinase: O23A_p1116.
dAMP <=> Deoxyadenosine. dAMP + H2O <=> Deoxyadenosine + Orthophosphate (R02088, EC 3.1.3.5, 3.1.3.89). Catalysed by 5'-nucleotidase: O23A_p0327, O23A_p1655; 5'-nucleotidase: O23A_p0941; 5'/3'-nucleotidase: O23A_p4481; 5'-deoxynucleotidase: O23A_p1176; 5'-nucleotidase / UDP-sugar diphosphatase: O23A_p2656.
Deoxyadenosine => Deoxyinosine. Deoxyadenosine + H2O <=> Deoxyinosine + Ammonia (R02556, EC 3.5.4.4). Catalysed by adenosine deaminase: O23A_p3434.
Deoxyinosine <=> Hypoxanthine. Deoxyinosine + Orthophosphate <=> Hypoxanthine + 2-Deoxy-D-ribose 1-phosphate (R02748, EC 2.4.2.1). Catalysed by purine-nucleoside phosphorylase: O23A_p2297, O23A_p4299.
AMP <=> Adenine. AMP + Diphosphate <=> Adenine + 5-Phospho-alpha-D-ribose 1-diphosphate (R00190, EC 2.4.2.7). Catalysed by adenine phosphoribosyltransferase: O23A_p1469.
Inosine <=> IMP. ATP + Inosine <=> ADP + IMP (R01131, EC 2.7.1.73). Catalysed by inosine kinase: O23A_p1119.
Adenosine <=> Adenine. Adenosine + Orthophosphate <=> Adenine + alpha-D-Ribose 1-phosphate (R01561, EC 2.4.2.1). Catalysed by purine-nucleoside phosphorylase: O23A_p2297, O23A_p4299; purine-nucleoside/S-methyl-5'-thioadenosine phosphorylase / adenosine deaminase: O23A_p3951; purine/pyrimidine-nucleoside phosphorylase: O23A_p1296.
Xanthine => Xanthosine 5'-phosphate. Xanthosine 5'-phosphate + Diphosphate <=> Xanthine + 5-Phospho-alpha-D-ribose 1-diphosphate (R02142, EC 2.4.2.22, 2.4.2.8). Catalysed by hypoxanthine phosphoribosyltransferase: O23A_p2826; xanthine phosphoribosyltransferase: O23A_p0057.
Xanthosine 5'-phosphate => Xanthosine. Xanthosine 5'-phosphate + H2O <=> Xanthosine + Orthophosphate (R02719, EC 3.1.3.5). Catalysed by 5'-nucleotidase: O23A_p0327, O23A_p1655; 5'-nucleotidase: O23A_p0941; 5'/3'-nucleotidase: O23A_p4481; 5'-nucleotidase / UDP-sugar diphosphatase: O23A_p2656.
Xanthosine <=> Xanthine. Xanthosine + Orthophosphate <=> Xanthine + alpha-D-Ribose 1-phosphate (R02297, EC 2.4.2.1). Catalysed by purine-nucleoside phosphorylase: O23A_p2297, O23A_p4299; purine/pyrimidine-nucleoside phosphorylase: O23A_p1296.
Carbamoyl phosphate => HCO3- + Ammonia. ATP + Ammonia + HCO3- <=> ADP + Carbamoyl phosphate + H2O (R00150, EC 2.7.2.2). Catalysed by carbamate kinase: O23A_p3928.
P1,P4-Bis(5'-adenosyl)tetraphosphate => ADP. P1,P4-Bis(5'-adenosyl)tetraphosphate + H2O <=> 2 ADP (R00125, EC 3.6.1.41). Catalysed by bis(5'-nucleosyl)-tetraphosphatase (symmetrical): O23A_p2721.
ATP => AMP. ATP + H2O <=> AMP + Diphosphate (R00087, EC 3.6.1.9). Catalysed by nucleoside triphosphate diphosphatase: O23A_p4474.
ATP => 3',5'-Cyclic AMP. ATP <=> 3',5'-Cyclic AMP + Diphosphate (R00089, EC 4.6.1.1). Catalysed by adenylate cyclase, class 1: O23A_p4131; adenylate cyclase, class 2: O23A_p1555.
3',5'-Cyclic AMP => AMP. 3',5'-Cyclic AMP + H2O <=> AMP (R00191, EC 3.1.4.53). Catalysed by 3',5'-cyclic-AMP phosphodiesterase: O23A_p3123.
ATP => dATP. ATP + Formate <=> dATP + CO2 + H2O (R11634, EC 1.1.98.6). Catalysed by ribonucleoside-triphosphate reductase (formate): O23A_p0379.
GMP => IMP. IMP + Ammonia + NADP+ <=> GMP + NADPH + H+ (R01134, EC 1.7.1.7). Catalysed by GMP reductase: O23A_p0259.
GMP <=> Guanosine. ATP + Guanosine <=> ADP + GMP (R01228, EC 2.7.1.73). Catalysed by inosine kinase: O23A_p1119.
Guanine => GMP. GMP + Diphosphate <=> Guanine + 5-Phospho-alpha-D-ribose 1-diphosphate (R01229, EC 2.4.2.22, 2.4.2.8). Catalysed by hypoxanthine phosphoribosyltransferase: O23A_p2826; xanthine phosphoribosyltransferase: O23A_p0057.
dGTP => dGMP. dGTP + H2O <=> dGMP + Diphosphate (R01855, EC 3.6.1.-). Catalysed by XTP/dITP diphosphohydrolase: O23A_p4502.
dGMP <=> Deoxyguanosine. dGMP + H2O <=> Deoxyguanosine + Orthophosphate (R01968, EC 3.1.3.5, 3.1.3.89). Catalysed by 5'-nucleotidase: O23A_p0327, O23A_p1655; 5'-nucleotidase: O23A_p0941; 5'/3'-nucleotidase: O23A_p4481; 5'-deoxynucleotidase: O23A_p1176; 5'-nucleotidase / UDP-sugar diphosphatase: O23A_p2656.
dGMP <=> dGDP. ATP + dGMP <=> ADP + dGDP (R02090, EC 2.7.4.8). Catalysed by guanylate kinase: O23A_p3598.
N6-Succino-2-amino-2'-deoxyadenylate => dZMP. N6-Succino-2-amino-2'-deoxyadenylate <=> dZMP + Fumarate (R12851, EC 4.3.2.2). Catalysed by adenylosuccinate lyase: O23A_p0607.
dZMP => dZDP. dZMP + ATP <=> dZDP + ADP (R12852, EC 2.7.4.8). Catalysed by guanylate kinase: O23A_p3598.
dZDP => dZTP. dZDP + ATP <=> dZTP + ADP (R12853, EC 2.7.4.6). Catalysed by nucleoside-diphosphate kinase: O23A_p1802.
Deoxyguanosine <=> Guanine. Deoxyguanosine + Orthophosphate <=> Guanine + 2-Deoxy-D-ribose 1-phosphate (R01969, EC 2.4.2.1). Catalysed by purine-nucleoside phosphorylase: O23A_p2297, O23A_p4299.
dGTP => Deoxyguanosine. dGTP + H2O <=> Deoxyguanosine + Triphosphate (R01856, EC 3.1.5.1). Catalysed by dGTPase: O23A_p0876, O23A_p2759.
GTP => GMP. GTP + H2O <=> GMP + Diphosphate (R00426, EC 3.6.1.9). Catalysed by nucleoside triphosphate diphosphatase: O23A_p4474.
GTP => Guanosine 3'-diphosphate 5'-triphosphate. ATP + GTP <=> AMP + Guanosine 3'-diphosphate 5'-triphosphate (R00429, EC 2.7.6.5). Catalysed by GTP pyrophosphokinase: O23A_p4473; GTP diphosphokinase / guanosine-3',5'-bis(diphosphate) 3'-diphosphatase: O23A_p3600.
Guanosine 3'-diphosphate 5'-triphosphate <=> Guanosine 3',5'-bis(diphosphate). Guanosine 3'-diphosphate 5'-triphosphate + H2O <=> Guanosine 3',5'-bis(diphosphate) + Orthophosphate (R03409, EC 3.6.1.11, 3.6.1.40). Catalysed by exopolyphosphatase / guanosine-5'-triphosphate,3'-diphosphate pyrophosphatase: O23A_p0715, O23A_p3703.
Guanosine 3',5'-bis(diphosphate) <=> GDP. Guanosine 3',5'-bis(diphosphate) + H2O <=> GDP + Diphosphate (R00336, EC 3.1.7.2). Catalysed by GTP diphosphokinase / guanosine-3',5'-bis(diphosphate) 3'-diphosphatase: O23A_p3600.
GTP => 3',5'-Cyclic GMP. GTP <=> 3',5'-Cyclic GMP + Diphosphate (R00434, EC 4.6.1.1). Catalysed by adenylate cyclase, class 1: O23A_p4131; adenylate cyclase, class 2: O23A_p1555.
GTP => dGTP. GTP + Formate <=> dGTP + CO2 + H2O (R11633, EC 1.1.98.6). Catalysed by ribonucleoside-triphosphate reductase (formate): O23A_p0379.
IDP <=> ITP. ATP + IDP <=> ADP + ITP (R00722, EC 2.7.4.6). Catalysed by nucleoside-diphosphate kinase: O23A_p1802.
ITP => IMP. ITP + H2O <=> IMP + Diphosphate (R00720, EC 3.6.1.66). Catalysed by XTP/dITP diphosphohydrolase: O23A_p4502; nucleoside triphosphate diphosphatase: O23A_p4474.
ADP-ribose => D-Ribose 5-phosphate. ADP-ribose + H2O <=> AMP + D-Ribose 5-phosphate (R01054, EC 3.6.1.13, 3.6.1.-). Catalysed by ADP-ribose diphosphatase: O23A_p3125; ADP compounds hydrolase: O23A_p4252.
alpha-D-Ribose 1-phosphate <=> D-Ribose 5-phosphate (R01057, EC 5.4.2.2, 5.4.2.7). Catalysed by phosphoglucomutase: O23A_p2033; phosphopentomutase: O23A_p4298.
XTP => Xanthosine 5'-phosphate. XTP + H2O <=> Xanthosine 5'-phosphate + Diphosphate (R02720, EC 3.6.1.66). Catalysed by XTP/dITP diphosphohydrolase: O23A_p4502.
dIDP <=> dITP. ATP + dIDP <=> ADP + dITP (R03530, EC 2.7.4.6). Catalysed by nucleoside-diphosphate kinase: O23A_p1802.
dITP => 2'-Deoxyinosine 5'-phosphate. dITP + H2O <=> 2'-Deoxyinosine 5'-phosphate + Diphosphate (R03531, EC 3.6.1.66). Catalysed by XTP/dITP diphosphohydrolase: O23A_p4502.
2',3'-Cyclic AMP => 3'-AMP. 2',3'-Cyclic AMP + H2O <=> 3'-AMP (R03537, EC 3.1.4.16). Catalysed by 2',3'-cyclic-nucleotide 2'-phosphodiesterase / 3'-nucleotidase: O23A_p4226.
3'-AMP => Adenosine. 3'-AMP + H2O <=> Adenosine + Orthophosphate (R01562, EC 3.1.3.6). Catalysed by 2',3'-cyclic-nucleotide 2'-phosphodiesterase / 3'-nucleotidase: O23A_p4226; 5'/3'-nucleotidase: O23A_p4481.
2',3'-Cyclic GMP => Guanosine 3'-phosphate. 2',3'-Cyclic GMP + H2O <=> Guanosine 3'-phosphate (R05135, EC 3.1.4.16). Catalysed by 2',3'-cyclic-nucleotide 2'-phosphodiesterase / 3'-nucleotidase: O23A_p4226.
Guanosine 3'-phosphate => Guanosine. Guanosine 3'-phosphate + H2O <=> Guanosine + Orthophosphate (R02148, EC 3.1.3.6). Catalysed by 2',3'-cyclic-nucleotide 2'-phosphodiesterase / 3'-nucleotidase: O23A_p4226; 5'/3'-nucleotidase: O23A_p4481.
Sulfate => Adenylyl sulfate. ATP + Sulfate <=> Diphosphate + Adenylyl sulfate (R00529, EC 2.7.7.4). Catalysed by sulfate adenylyltransferase subunit 1: O23A_p4426; sulfate adenylyltransferase subunit 2: O23A_p4425.
Adenylyl sulfate => 3'-Phosphoadenylyl sulfate. ATP + Adenylyl sulfate <=> ADP + 3'-Phosphoadenylyl sulfate (R00509, EC 2.7.1.25). Catalysed by adenylylsulfate kinase: O23A_p4429.

## Modules complete in this genome
De novo purine biosynthesis, PRPP + glutamine => IMP (M00048)
Adenine ribonucleotide biosynthesis, IMP => ADP,ATP (M00049)
Guanine ribonucleotide biosynthesis, IMP => GDP,GTP (M00050)
Deoxyribonucleotide biosynthesis, ADP/GDP/CDP/UDP => dATP/dGTP/dCTP/dUTP (M00053)
PRPP biosynthesis, ribose-5P => PRPP (M00005)
